# Biosynthesis of nucleotide sugars - Candidatus Babela massiliensis
KEGG pathway dpb01250
Organism: Candidatus Babela massiliensis (Prokaryotes > Bacteria > Bacteria incertae sedis > Babela)
The steps and any description are KEGG's general ones. This genome's genes are matched to them by orthology.
Only part of this genome's gene assignments is listed here.
Class: Pathway map

UDP-Glc biosynthesis, Glc => UDP-Glc (module M00549, partly present)
1. alpha-D-Glucose => alpha-D-Glucose 6-phosphate. Reaction R01786 or R02189.
2. alpha-D-Glucose 6-phosphate => D-Glucose 1-phosphate. D-Glucose 1-phosphate <=> alpha-D-Glucose 6-phosphate (R00959, EC 5.4.2.2). Catalysed by phosphomannomutase / phosphoglucomutase: algC (BABL1_gene_722).
3. D-Glucose 1-phosphate => UDP-glucose. UTP + D-Glucose 1-phosphate <=> Diphosphate + UDP-glucose (R00289, EC 2.7.7.9). Catalysed by UTP--glucose-1-phosphate uridylyltransferase: gtaB (BABL1_gene_763).

Further reactions
* D-Fructose 6-phosphate => D-Glucosamine 6-phosphate. L-Glutamine + D-Fructose 6-phosphate <=> L-Glutamate + D-Glucosamine 6-phosphate (R00768, EC 2.6.1.16). Catalysed by glutamine---fructose-6-phosphate transaminase (isomerizing): glmS (BABL1_gene_997).
* D-Mannose 6-phosphate <=> D-Mannose 1-phosphate (R01818, EC 5.4.2.8). Catalysed by phosphomannomutase / phosphoglucomutase: algC.
* GDP-mannose => GDP-4-dehydro-6-deoxy-D-mannose. GDP-mannose <=> GDP-4-dehydro-6-deoxy-D-mannose + H2O (R00888, EC 4.2.1.47). Catalysed by GDPmannose 4,6-dehydratase: gmd (BABL1_gene_270).
* alpha-D-Glucose 6-phosphate <=> D-Fructose 6-phosphate (R13199, EC 5.3.1.9). Catalysed by glucose-6-phosphate isomerase: pgi (BABL1_gene_430).
